2-Acyl-sn-glycero-3-phosphoethanolamine (N-C14:0) metabolism (SMP0701454)

Organism: Dialister succinatiphilus YIT 11850
Category: Metabolite Pathway / Metabolic
Propagated by homology from SMP0653515

Description:
The metabolism of 1-Acyl-sn-glycero-3-phosphoethanolamine compounds represents a tightly coordinated sequence of biosynthetic and degradative processes that connect lipid metabolism with central carbon pathways such as glycolysis. The pathway typically begins with the formation of glycerol 3-phosphate, generated through the NADPH-dependent reduction of dihydroxyacetone phosphate (DHAP) by glycerol-3-phosphate dehydrogenase, linking the lipid pathway to glycolytic intermediates. This glycerol 3-phosphate then serves as a foundational scaffold for phospholipid biosynthesis. In the first acylation step, glycerol-3-phosphate acyltransferase transfers an acyl group from a corresponding acyl-CoA (such as lauroyl-, myristoyl-, or palmitoyl-CoA) to the sn-1 position, producing a lysophosphatidic acid (LysoPA) species. A second acyl chain, typically unsaturated, is added at the sn-2 position by 1-acylglycerol-3-phosphate O-acyltransferase, forming a fully acylated phosphatidic acid (PA). This PA is then activated by CDP-diglyceride synthetase using cytidine triphosphate (CTP) to yield CDP-diacylglycerol (CDP-DG), a key intermediate in the biosynthesis of phospholipids. Through the action of phosphatidylserine synthase, L-serine is incorporated to form phosphatidylserine (PS), which is subsequently decarboxylated by phosphatidylserine decarboxylase to produce phosphatidylethanolamine (PE). This PE can then undergo N-acylation of its ethanolamine headgroup, catalyzed by phospholipase A1, which transfers an additional acyl group (often saturated) from an acyl-CoA to form 1-Acyl-sn-glycero-3-phosphoethanolamine (N-acyl-PE). At this point, the N-acyl-PE molecule may function as a membrane-associated signaling or structural lipid. However, it can also be routed back into central metabolism. Glycerophosphoryl diester phosphodiesterase hydrolyzes the compound to yield 1-acyl-sn-glycerol 3-phosphate, ethanolamine, and a proton. The liberated ethanolamine is further catabolized by ethanolamine ammonia-lyase, which converts it into acetaldehyde and ammonia. Acetaldehyde is then oxidized by acetaldehyde dehydrogenase in the presence of NAD⁺ and Coenzyme A to form acetyl-CoA, a core metabolic intermediate that feeds directly into the TCA cycle or glycolysis via the acetyl-CoA.